Reactions with no subsystem in an organism that the file does not name (part 18 of 19)
Subsystem of ecModel_batch_improved (Yeast-Species-GEMs, ec_yHMPu5000034710_Kluyveromyces_dobzhanskii_GEM), a genome-scale metabolic model of an organism that the file does not name. It holds 3459 reactions and 605 genes.

3155. fecosteryl oleate transport, ER membrane-lipid particle
   fecosteryl oleate [endoplasmic reticulum membrane] → fecosteryl oleate [lipid particle]

3156. fecosteryl oleate transport, ER membrane-lipid particle (reversible)
   fecosteryl oleate [lipid particle] → fecosteryl oleate [endoplasmic reticulum membrane]

3157. lanosteryl palmitoleate transport, ER membrane-lipid particle
   lanosteryl palmitoleate [endoplasmic reticulum membrane] → lanosteryl palmitoleate [lipid particle]

3158. lanosteryl palmitoleate transport, ER membrane-lipid particle (reversible)
   lanosteryl palmitoleate [lipid particle] → lanosteryl palmitoleate [endoplasmic reticulum membrane]

3159. lanosteryl oleate transport, ER membrane-lipid particle
   lanosteryl oleate [endoplasmic reticulum membrane] → lanosteryl oleate [lipid particle]

3160. lanosteryl oleate transport, ER membrane-lipid particle (reversible)
   lanosteryl oleate [lipid particle] → lanosteryl oleate [endoplasmic reticulum membrane]

3161. zymosteryl palmitoleate transport, ER membrane-lipid particle
   zymosteryl palmitoleate [endoplasmic reticulum membrane] → zymosteryl palmitoleate [lipid particle]

3162. zymosteryl palmitoleate transport, ER membrane-lipid particle (reversible)
   zymosteryl palmitoleate [lipid particle] → zymosteryl palmitoleate [endoplasmic reticulum membrane]

3163. zymosteryl palmitoleate transport, ER membrane-cell envelope
   zymosteryl palmitoleate [endoplasmic reticulum membrane] → zymosteryl palmitoleate [cell envelope]

3164. zymosteryl palmitoleate transport, ER membrane-cell envelope (reversible)
   zymosteryl palmitoleate [cell envelope] → zymosteryl palmitoleate [endoplasmic reticulum membrane]

3165. zymosteryl oleate transport, ER membrane-lipid particle
   zymosteryl oleate [endoplasmic reticulum membrane] → zymosteryl oleate [lipid particle]

3166. zymosteryl oleate transport, ER membrane-lipid particle (reversible)
   zymosteryl oleate [lipid particle] → zymosteryl oleate [endoplasmic reticulum membrane]

3167. zymosteryl oleate transport, ER membrane-cell envelope
   zymosteryl oleate [endoplasmic reticulum membrane] → zymosteryl oleate [cell envelope]

3168. zymosteryl oleate transport, ER membrane-cell envelope (reversible)
   zymosteryl oleate [cell envelope] → zymosteryl oleate [endoplasmic reticulum membrane]

3169. 1-acylglycerophosphocholine (16:0) transport, ER membrane-lipid particle
   1-acylglycerophosphocholine (16:0) [endoplasmic reticulum membrane] → 1-acylglycerophosphocholine (16:0) [lipid particle]

3170. 1-acylglycerophosphocholine (16:0) transport, ER membrane-lipid particle (reversible)
   1-acylglycerophosphocholine (16:0) [lipid particle] → 1-acylglycerophosphocholine (16:0) [endoplasmic reticulum membrane]

3171. 1-acylglycerophosphocholine (16:1) transport, ER membrane-lipid particle
   1-acylglycerophosphocholine (16:1) [endoplasmic reticulum membrane] → 1-acylglycerophosphocholine (16:1) [lipid particle]

3172. 1-acylglycerophosphocholine (16:1) transport, ER membrane-lipid particle (reversible)
   1-acylglycerophosphocholine (16:1) [lipid particle] → 1-acylglycerophosphocholine (16:1) [endoplasmic reticulum membrane]

3173. 1-acylglycerophosphocholine (18:0) transport, ER membrane-lipid particle
   1-acylglycerophosphocholine (18:0) [endoplasmic reticulum membrane] → 1-acylglycerophosphocholine (18:0) [lipid particle]

3174. 1-acylglycerophosphocholine (18:0) transport, ER membrane-lipid particle (reversible)
   1-acylglycerophosphocholine (18:0) [lipid particle] → 1-acylglycerophosphocholine (18:0) [endoplasmic reticulum membrane]

3175. 1-acylglycerophosphocholine (18:1) transport, ER membrane-lipid particle
   1-acylglycerophosphocholine (18:1) [endoplasmic reticulum membrane] → 1-acylglycerophosphocholine (18:1) [lipid particle]

3176. 1-acylglycerophosphocholine (18:1) transport, ER membrane-lipid particle (reversible)
   1-acylglycerophosphocholine (18:1) [lipid particle] → 1-acylglycerophosphocholine (18:1) [endoplasmic reticulum membrane]

3177. 1-acylglycerophosphoethanolamine (16:0) transport, ER membrane-lipid particle
   1-acylglycerophosphoethanolamine (16:0) [endoplasmic reticulum membrane] → 1-acylglycerophosphoethanolamine (16:0) [lipid particle]

3178. 1-acylglycerophosphoethanolamine (16:0) transport, ER membrane-lipid particle (reversible)
   1-acylglycerophosphoethanolamine (16:0) [lipid particle] → 1-acylglycerophosphoethanolamine (16:0) [endoplasmic reticulum membrane]

3179. 1-acylglycerophosphoethanolamine (16:1) transport, ER membrane-lipid particle
   1-acylglycerophosphoethanolamine (16:1) [endoplasmic reticulum membrane] → 1-acylglycerophosphoethanolamine (16:1) [lipid particle]

3180. 1-acylglycerophosphoethanolamine (16:1) transport, ER membrane-lipid particle (reversible)
   1-acylglycerophosphoethanolamine (16:1) [lipid particle] → 1-acylglycerophosphoethanolamine (16:1) [endoplasmic reticulum membrane]

3181. 1-acylglycerophosphoethanolamine (18:0) transport, ER membrane-lipid particle
   1-acylglycerophosphoethanolamine (18:0) [endoplasmic reticulum membrane] → 1-acylglycerophosphoethanolamine (18:0) [lipid particle]

3182. 1-acylglycerophosphoethanolamine (18:0) transport, ER membrane-lipid particle (reversible)
   1-acylglycerophosphoethanolamine (18:0) [lipid particle] → 1-acylglycerophosphoethanolamine (18:0) [endoplasmic reticulum membrane]

3183. 1-acylglycerophosphoethanolamine (18:1) transport, ER membrane-lipid particle
   1-acylglycerophosphoethanolamine (18:1) [endoplasmic reticulum membrane] → 1-acylglycerophosphoethanolamine (18:1) [lipid particle]

3184. 1-acylglycerophosphoethanolamine (18:1) transport, ER membrane-lipid particle (reversible)
   1-acylglycerophosphoethanolamine (18:1) [lipid particle] → 1-acylglycerophosphoethanolamine (18:1) [endoplasmic reticulum membrane]

3185. protein pseudoreaction
   0.527012 Ala-tRNA(Ala) + 0.184592 Arg-tRNA(Arg) + 0.11682 Asn-tRNA(Asn) + 0.341731 Asp-tRNA(Asp) + 0.00758126 Cys-tRNA(Cys) + 0.12107 Gln-tRNA(Gln) + 0.34667 Glu-tRNA(Glu) + 0.333575 Gly-tRNA(Gly) + 0.0761572 His-tRNA(His) + 0.22135 Ile-tRNA(Ile) + 0.340467 Leu-tRNA(Leu) + 0.328751 Lys-tRNA(Lys) + 0.0582379 Met-tRNA(Met) + 0.153808 Phe-tRNA(Phe) + 0.189187 Pro-tRNA(Pro) + 0.212964 Ser-tRNA(Ser) + 0.219857 Thr-tRNA(Thr) + 0.0326224 Trp-tRNA(Trp) + 0.117165 Tyr-tRNA(Tyr) + 0.30394 Val-tRNA(Val) → 0.527012 tRNA(Ala) + 0.184592 tRNA(Arg) + 0.11682 tRNA(Asn) + 0.341731 tRNA(Asp) + 0.00758126 tRNA(Cys) + 0.12107 tRNA(Gln) + 0.34667 tRNA(Glu) + 0.333575 tRNA(Gly) + 0.0761572 tRNA(His) + 0.22135 tRNA(Ile) + 0.340467 tRNA(Leu) + 0.328751 tRNA(Lys) + 0.0582379 tRNA(Met) + 0.153808 tRNA(Phe) + 0.189187 tRNA(Pro) + 0.212964 tRNA(Ser) + 0.219857 tRNA(Thr) + 0.0326224 tRNA(Trp) + 0.117165 tRNA(Tyr) + 0.30394 tRNA(Val) + protein  (cytoplasm)

3186. L-arginyl-tRNA(Arg):protein arginyltransferase (reversible), EC 2.3.2.8
   H+ + tRNA(Arg) + L-Arginyl-protein → Arg-tRNA(Arg) + Protein  (cytoplasm)
   Genes: A0A0A8LD58_9SACH
   Note: NOTES: added after new annotation (PR #142)

3187. L-arginyl-tRNA(Arg):protein arginyltransferase, EC 2.3.2.8
   Arg-tRNA(Arg) + Protein → H+ + tRNA(Arg) + L-Arginyl-protein  (cytoplasm)
   Genes: A0A0A8LD58_9SACH
   Note: NOTES: added after new annotation (PR #142)

3188. (R)-Acetoin:NAD+ oxidoreductase, EC 1.1.1.303
   (R)-acetoin + NAD → H+ + NADH + diacetyl  (cytoplasm)
   Genes: A0A0A8LAQ5_9SACH
   Note: NOTES: added after new annotation (PR #142)

3189. (R)-Acetoin:NAD+ oxidoreductase (reversible), EC 1.1.1.303
   H+ + NADH + diacetyl → (R)-acetoin + NAD  (cytoplasm)
   Genes: A0A0A8LAQ5_9SACH
   Note: NOTES: added after new annotation (PR #142)

3190. (R)-acetoin transport
   (R)-acetoin [cytoplasm] + H+ [cytoplasm] → H+ [nucleus] + (R)-acetoin [nucleus]
   Note: NOTES: added after Gapfilling (PR #185); MNXR95426

3191. Probable diacetyl reductase [(R)-acetoin forming] 2 (EC 1.1.1.303)
   NAD [nucleus] + (R)-acetoin [nucleus] → H+ [cytoplasm] + diacetyl [nucleus] + NADH [nucleus]
   Genes: A0A0A8LAQ5_9SACH
   Note: NOTES: added after new annotation (PR #142)

3192. Probable diacetyl reductase [(R)-acetoin forming] 2 (EC 1.1.1.303) (reversible)
   H+ [cytoplasm] + diacetyl [nucleus] + NADH [nucleus] → NAD [nucleus] + (R)-acetoin [nucleus]
   Genes: A0A0A8LAQ5_9SACH
   Note: NOTES: added after new annotation (PR #142)

3193. (R)-acetoin transport (reversible)
   H+ [nucleus] + (R)-acetoin [nucleus] → (R)-acetoin [cytoplasm] + H+ [cytoplasm]
   Note: NOTES: added after Gapfilling (PR #185); MNXR95426

3194. acetyl-CoA:acetoin O-acetyltransferase, EC 2.3.1.190
   (R)-acetoin + coenzyme A + NAD → acetaldehyde + acetyl-CoA + H+ + NADH  (cytoplasm)
   Note: NOTES: added after Gapfilling;

3195. ADP-ribose 1''-phosphate phosphatase (EC 3.1.3.84) (EC 3.2.2.-) ([Protein ADP-ribosylglutamate] hydrolase)
   H2O + ADP-D-ribose 1''-phosphate → phosphate + ADP-ribose  (cytoplasm)
   Genes: A0A0A8LD10_9SACH
   Note: NOTES: added after new annotation (PR #142)

3196. ADP-ribose transport
   ADP-ribose [cytoplasm] → ADP-ribose [nucleus]
   Note: NOTES: added after Gapfilling (PR #185); MNXR95481

3197. ADP-ribose transport (reversible)
   ADP-ribose [nucleus] → ADP-ribose [cytoplasm]
   Note: NOTES: added after Gapfilling (PR #185); MNXR95481

3198. ADP-ribose 1''-phosphate phosphatase (EC 3.1.3.84) (EC 3.2.2.-) ([Protein ADP-ribosylglutamate] hydrolase) (reversible)
   phosphate + ADP-ribose → H2O + ADP-D-ribose 1''-phosphate  (cytoplasm)
   Genes: A0A0A8LD10_9SACH
   Note: NOTES: added after new annotation (PR #142)

3199. Probable metabolite transport protein YBR241C
   D-galactose [cytoplasm] → D-galactose [vacuole]
   Genes: A0A0A8L984_9SACH
   Note: NOTES: added after new annotation (PR #142)

3200. Probable metabolite transport protein YBR241C (reversible)
   D-galactose [vacuole] → D-galactose [cytoplasm]
   Genes: A0A0A8L984_9SACH
   Note: NOTES: added after new annotation (PR #142)

3201. Probable ATP-dependent permease
   cholesterol [endoplasmic reticulum] → cholesterol [endoplasmic reticulum membrane]
   Genes: A0A0A8L3W8_9SACH
   Note: NOTES: added after new annotation (PR #142)

3202. Probable ATP-dependent permease (reversible)
   cholesterol [endoplasmic reticulum membrane] → cholesterol [endoplasmic reticulum]
   Genes: A0A0A8L3W8_9SACH
   Note: NOTES: added after new annotation (PR #142)

3203. Putative aryl-alcohol dehydrogenase AAD3 (EC 1.1.1.-)
   NAD + 3-chlorobenzyl alcohol → H+ + NADH + 3-chlorobenzaldehyde  (cytoplasm)
   Genes: A0A0A8LDC4_9SACH
   Note: NOTES: added after new annotation (PR #142)

3204. Putative aryl-alcohol dehydrogenase AAD3 (EC 1.1.1.-) (reversible)
   H+ + NADH + 3-chlorobenzaldehyde → NAD + 3-chlorobenzyl alcohol  (cytoplasm)
   Genes: A0A0A8LDC4_9SACH
   Note: NOTES: added after new annotation (PR #142)

3205. Putative aryl-alcohol dehydrogenase AAD3 (EC 1.1.1.-)
   NAD + 3-hydroxybenzyl alcohol → H+ + NADH + 3-hydroxybenzaldehyde  (cytoplasm)
   Genes: A0A0A8LDC4_9SACH
   Note: NOTES: added after new annotation (PR #142)

3206. Putative aryl-alcohol dehydrogenase AAD3 (EC 1.1.1.-) (reversible)
   H+ + NADH + 3-hydroxybenzaldehyde → NAD + 3-hydroxybenzyl alcohol  (cytoplasm)
   Genes: A0A0A8LDC4_9SACH
   Note: NOTES: added after new annotation (PR #142)

3207. Putative aryl-alcohol dehydrogenase AAD3 (EC 1.1.1.-)
   NAD + 3-methylbenzyl alcohol → H+ + NADH + 3-methylbenzaldehyde  (cytoplasm)
   Genes: A0A0A8LDC4_9SACH
   Note: NOTES: added after new annotation (PR #142)

3208. Putative aryl-alcohol dehydrogenase AAD3 (EC 1.1.1.-) (reversible)
   H+ + NADH + 3-methylbenzaldehyde → NAD + 3-methylbenzyl alcohol  (cytoplasm)
   Genes: A0A0A8LDC4_9SACH
   Note: NOTES: added after new annotation (PR #142)

3209. Putative aryl-alcohol dehydrogenase AAD3 (EC 1.1.1.-)
   NAD + 4-isopropylbenzyl alcohol → H+ + NADH + p-cumic aldehyde  (cytoplasm)
   Genes: A0A0A8LDC4_9SACH
   Note: NOTES: added after new annotation (PR #142)

3210. Putative aryl-alcohol dehydrogenase AAD3 (EC 1.1.1.-) (reversible)
   H+ + NADH + p-cumic aldehyde → NAD + 4-isopropylbenzyl alcohol  (cytoplasm)
   Genes: A0A0A8LDC4_9SACH
   Note: NOTES: added after new annotation (PR #142)

3211. Putative aryl-alcohol dehydrogenase AAD3 (EC 1.1.1.-)
   NAD + 4-methylbenzyl alcohol → H+ + NADH + 4-methylbenzaldehyde  (cytoplasm)
   Genes: A0A0A8LDC4_9SACH
   Note: NOTES: added after new annotation (PR #142)

3212. Putative aryl-alcohol dehydrogenase AAD3 (EC 1.1.1.-) (reversible)
   H+ + NADH + 4-methylbenzaldehyde → NAD + 4-methylbenzyl alcohol  (cytoplasm)
   Genes: A0A0A8LDC4_9SACH
   Note: NOTES: added after new annotation (PR #142)

3213. Benzyl alcohol:NAD+ oxidoreductase, EC 1.1.1.-
   NAD + benzyl alcohol → H+ + NADH + benzaldehyde  (cytoplasm)
   Genes: A0A0A8LDC4_9SACH
   Note: NOTES: added after new annotation (PR #142)

3214. Benzyl alcohol:NAD+ oxidoreductase (reversible), EC 1.1.1.-
   H+ + NADH + benzaldehyde → NAD + benzyl alcohol  (cytoplasm)
   Genes: A0A0A8LDC4_9SACH
   Note: NOTES: added after new annotation (PR #142)

3215. 4a-hydroxytetrahydrobiopterin hydro-lyase, EC 4.2.1.96
   4a-Hydroxytetrahydrobiopterin → H2O + Dihydrobiopterin  (mitochondrion)
   Genes: A0A0A8LC39_9SACH
   Note: NOTES: added after new annotation (PR #142)

3216. 4a-hydroxytetrahydrobiopterin hydro-lyase (reversible), EC 4.2.1.96
   H2O + Dihydrobiopterin → 4a-Hydroxytetrahydrobiopterin  (mitochondrion)
   Genes: A0A0A8LC39_9SACH
   Note: NOTES: added after new annotation (PR #142)

3217. 2-Deoxy-D-glucose 6-phosphate phosphohydrolase, EC 3.1.3.68
   H2O + 2-deoxy-D-glucose 6-phosphate → phosphate + 2-deoxy-D-glucose  (cytoplasm)
   Genes: A0A0A8L4R4_9SACH or A0A0A8L4G6_9SACH
   Note: NOTES: added after new annotation (PR #142)

3218. 2-Deoxy-D-glucose 6-phosphate phosphohydrolase (reversible), EC 3.1.3.68
   phosphate + 2-deoxy-D-glucose → H2O + 2-deoxy-D-glucose 6-phosphate  (cytoplasm)
   Genes: A0A0A8L4R4_9SACH or A0A0A8L4G6_9SACH
   Note: NOTES: added after new annotation (PR #142)

3219. Zinc transporter YKE4
   Zn(2+) [cytoplasm] → Zn(2+) [endoplasmic reticulum]
   Genes: A0A0A8LD69_9SACH
   Note: NOTES: added after new annotation (PR #142)

3220. Zinc transporter YKE4 (reversible)
   Zn(2+) [endoplasmic reticulum] → Zn(2+) [cytoplasm]
   Genes: A0A0A8LD69_9SACH
   Note: NOTES: added after new annotation (PR #142)

3221. Zn(2+) transport (reversible)
   H+ [cytoplasm] + Zn(2+) [cytoplasm] → H+ [extracellular] + Zn(2+) [extracellular]
   Genes: A0A0A8L4I8_9SACH
   Note: NOTES:added for BiomassUpdate (PR #174)

3222. Zn(2+) transport
   H+ [extracellular] + Zn(2+) [extracellular] → H+ [cytoplasm] + Zn(2+) [cytoplasm]
   Genes: A0A0A8L4I8_9SACH
   Note: NOTES:added for BiomassUpdate (PR #174)

3223. Zinc transporter YKE4
   Zn(2+) [mitochondrion] → Zn(2+) [vacuole]
   Genes: A0A0A8LBY9_9SACH
   Note: NOTES: added after new annotation (PR #142)

3224. Zinc transporter YKE4 (reversible)
   Zn(2+) [vacuole] → Zn(2+) [mitochondrion]
   Genes: A0A0A8LBY9_9SACH
   Note: NOTES: added after new annotation (PR #142)

3225. Broad-range acid phosphatase DET1 (EC 3.1.3.-) (Decreased ergosterol transport protein 1)
   ATP [cytoplasm] + H2O [cytoplasm] + sterols [extracellular] → ADP [cytoplasm] + H+ [cytoplasm] + phosphate [cytoplasm] + sterols [cytoplasm]
   Genes: A0A0A8LB10_9SACH or A0A0A8L3T5_9SACH
   Note: NOTES: added after new annotation (PR #142)

3226. Broad-range acid phosphatase DET1 (EC 3.1.3.-) (Decreased ergosterol transport protein 1) (reversible)
   ADP [cytoplasm] + H+ [cytoplasm] + phosphate [cytoplasm] + sterols [cytoplasm] → ATP [cytoplasm] + H2O [cytoplasm] + sterols [extracellular]
   Genes: A0A0A8LB10_9SACH or A0A0A8L3T5_9SACH
   Note: NOTES: added after new annotation (PR #142)

3227. acyl-CoA:sn-glycerol-3-phosphate 1-O-acyltransferase, EC 2.3.1.51
   Acyl-CoA + 1-acyl-sn-glycerol 3-phosphate → coenzyme A + 1,2-diacyl-sn-glycerol 3-phosphate  (endoplasmic reticulum)
   Genes: A0A0A8LD87_9SACH or A0A0A8L303_9SACH
   Note: NOTES: added after new annotation (PR #142)

3228. acyl-CoA:sn-glycerol-3-phosphate 1-O-acyltransferase (reversible), EC 2.3.1.51
   coenzyme A + 1,2-diacyl-sn-glycerol 3-phosphate → Acyl-CoA + 1-acyl-sn-glycerol 3-phosphate  (endoplasmic reticulum)
   Genes: A0A0A8LD87_9SACH or A0A0A8L303_9SACH
   Note: NOTES: added after new annotation (PR #142)

3229. 8-oxo-dGTP diphosphohydrolase, EC 3.6.1.55
   H+ + H2O + 8-oxo-dGTP → diphosphate + 8-oxo-dGMP  (peroxisome)
   Genes: A0A0A8L4M7_9SACH
   Note: NOTES: added after new annotation (PR #142)

3230. 8-oxo-dGTP diphosphohydrolase (reversible), EC 3.6.1.55
   diphosphate + 8-oxo-dGMP → H+ + H2O + 8-oxo-dGTP  (peroxisome)
   Genes: A0A0A8L4M7_9SACH
   Note: NOTES: added after new annotation (PR #142)

3231. D-Glyceraldehyde:NAD+ oxidoreductase, EC 1.2.1.3
   D-glyceraldehyde + H2O + NAD → 2 H+ + NADH + D-Glycerate  (cytoplasm)
   Genes: A0A0A8LAI3_9SACH
   Note: NOTES: added after new annotation (PR #142)

3232. D-Glyceraldehyde:NAD+ oxidoreductase (reversible), EC 1.2.1.3
   2 H+ + NADH + D-Glycerate → D-glyceraldehyde + H2O + NAD  (cytoplasm)
   Genes: A0A0A8LAI3_9SACH
   Note: NOTES: added after new annotation (PR #142)

3233. 2-Propyn-1-al:NAD+ oxidoreductase, EC 1.2.1.3
   H2O + NAD + 2-Propynal → 2 H+ + NADH + Propynoate  (cytoplasm)
   Genes: A0A0A8LAI3_9SACH
   Note: NOTES: added after new annotation (PR #142)

3234. 2-Propyn-1-al:NAD+ oxidoreductase (reversible), EC 1.2.1.3
   2 H+ + NADH + Propynoate → H2O + NAD + 2-Propynal  (cytoplasm)
   Genes: A0A0A8LAI3_9SACH
   Note: NOTES: added after new annotation (PR #142)

3235. D-Glucuronolactone:NAD+ oxidoreductase, EC 1.2.1.3
   2 H2O + NAD + D-Glucuronolactone → 3 H+ + NADH + D-Glucarate  (cytoplasm)
   Genes: A0A0A8LAI3_9SACH
   Note: NOTES: added after new annotation (PR #142)

3236. D-Glucuronolactone:NAD+ oxidoreductase (reversible), EC 1.2.1.3
   3 H+ + NADH + D-Glucarate → 2 H2O + NAD + D-Glucuronolactone  (cytoplasm)
   Genes: A0A0A8LAI3_9SACH
   Note: NOTES: added after new annotation (PR #142)

3237. 4-Trimethylammoniobutanal:NAD+ 1-oxidoreductase; 4-Trimethylammoniobutanal:NAD+ oxidoreductase, EC 1.2.1.3
   H2O + NAD + 4-Trimethylammoniobutanal → H+ + NADH + 4-Trimethylammoniobutanoate  (cytoplasm)
   Genes: A0A0A8LAI3_9SACH
   Note: NOTES: added after new annotation (PR #142)

3238. 4-Trimethylammoniobutanal:NAD+ 1-oxidoreductase; 4-Trimethylammoniobutanal:NAD+ oxidoreductase (reversible), EC 1.2.1.3
   H+ + NADH + 4-Trimethylammoniobutanoate → H2O + NAD + 4-Trimethylammoniobutanal  (cytoplasm)
   Genes: A0A0A8LAI3_9SACH
   Note: NOTES: added after new annotation (PR #142)

3239. (S)-Methylmalonate semialdehyde:NAD+ oxidoreductase, EC 1.2.1.3
   H2O + NAD + (S)-Methylmalonate semialdehyde → 2 H+ + NADH + Methylmalonate  (cytoplasm)
   Genes: A0A0A8LAI3_9SACH
   Note: NOTES: added after new annotation (PR #142)

3240. (S)-Methylmalonate semialdehyde:NAD+ oxidoreductase (reversible), EC 1.2.1.3
   2 H+ + NADH + Methylmalonate → H2O + NAD + (S)-Methylmalonate semialdehyde  (cytoplasm)
   Genes: A0A0A8LAI3_9SACH
   Note: NOTES: added after new annotation (PR #142)

3241. Imidazole acetaldehyde:NAD+ oxidoreductase, EC 1.2.1.3
   H2O + NAD + Imidazole-4-acetaldehyde → H+ + NADH + Imidazole-4-acetate  (cytoplasm)
   Genes: A0A0A8LAI3_9SACH
   Note: NOTES: added after new annotation (PR #142)

3242. Imidazole acetaldehyde:NAD+ oxidoreductase (reversible), EC 1.2.1.3
   H+ + NADH + Imidazole-4-acetate → H2O + NAD + Imidazole-4-acetaldehyde  (cytoplasm)
   Genes: A0A0A8LAI3_9SACH
   Note: NOTES: added after new annotation (PR #142)

3243. 3alpha,7alpha-Dihydroxy-5beta-cholestan-26-al:NAD+ oxidoreductase, EC 1.2.1.3
   H2O + NAD + 3alpha,7alpha-Dihydroxy-5beta-cholestan-26-al → 2 H+ + NADH + 3alpha,7alpha-Dihydroxy-5beta-cholestanate  (cytoplasm)
   Genes: A0A0A8LAI3_9SACH
   Note: NOTES: added after new annotation (PR #142)

3244. 3alpha,7alpha-Dihydroxy-5beta-cholestan-26-al:NAD+ oxidoreductase (reversible), EC 1.2.1.3
   2 H+ + NADH + 3alpha,7alpha-Dihydroxy-5beta-cholestanate → H2O + NAD + 3alpha,7alpha-Dihydroxy-5beta-cholestan-26-al  (cytoplasm)
   Genes: A0A0A8LAI3_9SACH
   Note: NOTES: added after new annotation (PR #142)

3245. 5-Hydroxyindoleacetaldehyde:NAD+ oxidoreductase, EC 1.2.1.3
   H2O + NAD + 5-Hydroxyindoleacetaldehyde → H+ + NADH + 5-Hydroxyindoleacetate  (cytoplasm)
   Genes: A0A0A8LAI3_9SACH
   Note: NOTES: added after new annotation (PR #142)

3246. 5-Hydroxyindoleacetaldehyde:NAD+ oxidoreductase (reversible), EC 1.2.1.3
   H+ + NADH + 5-Hydroxyindoleacetate → H2O + NAD + 5-Hydroxyindoleacetaldehyde  (cytoplasm)
   Genes: A0A0A8LAI3_9SACH
   Note: NOTES: added after new annotation (PR #142)

3247. N4-Acetylaminobutanal:NAD+ oxidoreductase, EC 1.2.1.3
   H2O + NAD + N4-Acetylaminobutanal → 2 H+ + NADH + 4-Acetamidobutanoate  (cytoplasm)
   Genes: A0A0A8LAI3_9SACH
   Note: NOTES: added after new annotation (PR #142)

3248. N4-Acetylaminobutanal:NAD+ oxidoreductase (reversible), EC 1.2.1.3
   2 H+ + NADH + 4-Acetamidobutanoate → H2O + NAD + N4-Acetylaminobutanal  (cytoplasm)
   Genes: A0A0A8LAI3_9SACH
   Note: NOTES: added after new annotation (PR #142)

3249. Fatty aldehyde dehydrogenase HFD1 (EC 1.2.1.3)
   H2O + trans-3-Chloroallyl aldehyde → 2 H+ + trans-3-Chloroacrylic acid  (cytoplasm)
   Genes: A0A0A8LAI3_9SACH
   Note: NOTES: added after new annotation (PR #142)

3250. Fatty aldehyde dehydrogenase HFD1 (EC 1.2.1.3) (reversible)
   2 H+ + trans-3-Chloroacrylic acid → H2O + trans-3-Chloroallyl aldehyde  (cytoplasm)
   Genes: A0A0A8LAI3_9SACH
   Note: NOTES: added after new annotation (PR #142)

3251. Fatty aldehyde dehydrogenase HFD1 (EC 1.2.1.3)
   H2O + cis-3-Chloroallyl aldehyde → 2 H+ + cis-3-Chloroacrylic acid  (cytoplasm)
   Genes: A0A0A8LAI3_9SACH
   Note: NOTES: added after new annotation (PR #142)

3252. Fatty aldehyde dehydrogenase HFD1 (EC 1.2.1.3) (reversible)
   2 H+ + cis-3-Chloroacrylic acid → H2O + cis-3-Chloroallyl aldehyde  (cytoplasm)
   Genes: A0A0A8LAI3_9SACH
   Note: NOTES: added after new annotation (PR #142)

3253. Chloroacetaldehyde:NAD+ oxidoreductase, EC 1.2.1.3
   H2O + NAD + Chloroacetaldehyde → H+ + NADH + Chloroacetic acid  (cytoplasm)
   Genes: A0A0A8LAI3_9SACH
   Note: NOTES: added after new annotation (PR #142)

3254. Chloroacetaldehyde:NAD+ oxidoreductase (reversible), EC 1.2.1.3
   H+ + NADH + Chloroacetic acid → H2O + NAD + Chloroacetaldehyde  (cytoplasm)
   Genes: A0A0A8LAI3_9SACH
   Note: NOTES: added after new annotation (PR #142)

3255. Aldehyde:NAD+ oxidoreductase, EC 1.2.1.3
   H2O + NAD + Perillyl aldehyde → H+ + NADH + Perillic acid  (cytoplasm)
   Genes: A0A0A8LAI3_9SACH
   Note: NOTES: added after new annotation (PR #142)

3256. Aldehyde:NAD+ oxidoreductase (reversible), EC 1.2.1.3
   H+ + NADH + Perillic acid → H2O + NAD + Perillyl aldehyde  (cytoplasm)
   Genes: A0A0A8LAI3_9SACH
   Note: NOTES: added after new annotation (PR #142)

3257. farnesal:NAD+ oxidoreductase, EC 1.2.1.3
   H2O + NAD + 2-trans,6-trans-Farnesal → H+ + NADH + Farnesoic acid  (cytoplasm)
   Genes: A0A0A8LAI3_9SACH
   Note: NOTES: added after new annotation (PR #142)

3258. farnesal:NAD+ oxidoreductase (reversible), EC 1.2.1.3
   H+ + NADH + Farnesoic acid → H2O + NAD + 2-trans,6-trans-Farnesal  (cytoplasm)
   Genes: A0A0A8LAI3_9SACH
   Note: NOTES: added after new annotation (PR #142)

3259. Magnesium transporter MRS2, mitochondrial (RNA-splicing protein MRS2)
   Mg(2+) [cytoplasm] → Mg(2+) [mitochondrion]
   Genes: A0A0A8L8U9_9SACH
   Note: NOTES: added after new annotation (PR #142)

3260. Magnesium transporter MRS2, mitochondrial (RNA-splicing protein MRS2) (reversible)
   Mg(2+) [mitochondrion] → Mg(2+) [cytoplasm]
   Genes: A0A0A8L8U9_9SACH
   Note: NOTES: added after new annotation (PR #142)

3261. Mg(2+) transport (reversible)
   H+ [cytoplasm] + Mg(2+) [cytoplasm] → H+ [extracellular] + Mg(2+) [extracellular]
   Genes: A0A0A8L199_9SACH or A0A0A8L8A9_9SACH or A0A0A8L0R6_9SACH or A0A0A8L5T2_9SACH or A0A0A8L147_9SACH or A0A0A8L0D3_9SACH
   Note: NOTES:added for BiomassUpdate (PR #174)

3262. Mg(2+) transport
   H+ [extracellular] + Mg(2+) [extracellular] → H+ [cytoplasm] + Mg(2+) [cytoplasm]
   Genes: A0A0A8L199_9SACH or A0A0A8L8A9_9SACH or A0A0A8L0R6_9SACH or A0A0A8L5T2_9SACH or A0A0A8L147_9SACH or A0A0A8L0D3_9SACH
   Note: NOTES:added for BiomassUpdate (PR #174)

3263. [1,4-(N-Acetyl-beta-D-glucosaminyl)]n glycanohydrolase, EC 3.2.1.14
   chitin + H2O → N-Acetyl-D-glucosamine  (cytoplasm)
   Genes: A0A0A8L577_9SACH or A0A0A8L1F7_9SACH
   Note: NOTES: added after new annotation (PR #142)

3264. [1,4-(N-Acetyl-beta-D-glucosaminyl)]n glycanohydrolase (reversible), EC 3.2.1.14
   N-Acetyl-D-glucosamine → chitin + H2O  (cytoplasm)
   Genes: A0A0A8L577_9SACH or A0A0A8L1F7_9SACH
   Note: NOTES: added after new annotation (PR #142)

3265. Copper-transporting ATPase (EC 3.6.3.54) (Cu(2+)-ATPase)
   ATP [cytoplasm] + H2O [cytoplasm] + Cu2(+) [cytoplasm] → ADP [cytoplasm] + H+ [cytoplasm] + phosphate [cytoplasm] + Cu2(+) [Golgi]
   Genes: A0A0A8L9B1_9SACH
   Note: NOTES: added after new annotation (PR #142)

3266. Iron-sulfur clusters transporter ATM1, mitochondrial
   ATP [mitochondrion] + H2O [mitochondrion] + porphyrin [mitochondrion] → ADP [mitochondrion] + H+ [mitochondrion] + phosphate [mitochondrion] + porphyrin [cytoplasm]
   Genes: A0A0A8KZE0_9SACH
   Note: NOTES: added after new annotation (PR #142)

3267. Iron-sulfur clusters transporter ATM1, mitochondrial (reversible)
   ADP [mitochondrion] + H+ [mitochondrion] + phosphate [mitochondrion] + porphyrin [cytoplasm] → ATP [mitochondrion] + H2O [mitochondrion] + porphyrin [mitochondrion]
   Genes: A0A0A8KZE0_9SACH
   Note: NOTES: added after new annotation (PR #142)

3268. glycerol 2-phosphate(2-) transport
   glycerol 2-phosphate(2-) [extracellular] → glycerol 2-phosphate(2-) [cytoplasm]
   Note: NOTES: added after the Biolog update (PR #149); bigg:EX_glyc2p_e;glycerol 2-phosphate(2-)_P Source

3269. Glycerol-2-phosphate phosphohydrolase, EC 3.1.3.19
   H2O + glycerol 2-phosphate(2-) → glycerol + phosphate  (cytoplasm)
   Note: NOTES: added after the Biolog update (PR #149); rhea:13105;glycerol 2-phosphate(2-)_P Source

3270. glycerol 2-phosphate(2-) transport (reversible)
   glycerol 2-phosphate(2-) [cytoplasm] → glycerol 2-phosphate(2-) [extracellular]
   Note: NOTES: added after the Biolog update (PR #149); bigg:EX_glyc2p_e;glycerol 2-phosphate(2-)_P Source

3271. L-Threonine phosphate transport in via proton symport
   H+ [extracellular] + O-phospho-L-threonine [extracellular] → H+ [cytoplasm] + O-phospho-L-threonine [cytoplasm]
   Note: NOTES: added after the Biolog update (PR #149); seed:rxn11407;O-phospho-L-threonine_P Source

3272. acid phosphatase / phosphotransferase, EC 3.1.3.-
   H2O + O-phospho-L-threonine → L-threonine + phosphate  (cytoplasm)
   Note: NOTES: added after the Biolog update (PR #149); rhea:30579;O-phospho-L-threonine_P Source

3273. L-Threonine phosphate transport in via proton symport (reversible)
   H+ [cytoplasm] + O-phospho-L-threonine [cytoplasm] → H+ [extracellular] + O-phospho-L-threonine [extracellular]
   Note: NOTES: added after the Biolog update (PR #149); seed:rxn11407;O-phospho-L-threonine_P Source

3274. alkaline phosphatase, EC 3.1.3.-
   H2O + guanosine 2'-monophosphate → guanosine + phosphate  (cytoplasm)
   Note: NOTES: added after the Biolog update (PR #149); metacyc:RXN-14512;guanosine 2'-monophosphate_P Source

3275. Guanosine transport via proton symport
   H+ [extracellular] + guanosine 2'-monophosphate [extracellular] → H+ [cytoplasm] + guanosine 2'-monophosphate [cytoplasm]
   Note: NOTES: added after the Biolog update (PR #149); guanosine 2'-monophosphate_P Source

3276. Guanosine transport via proton symport (reversible)
   H+ [cytoplasm] + guanosine 2'-monophosphate [cytoplasm] → H+ [extracellular] + guanosine 2'-monophosphate [extracellular]
   Note: NOTES: added after the Biolog update (PR #149); guanosine 2'-monophosphate_P Source

3277. Guanosine 3'-phosphate phosphohydrolase, EC 3.1.3.6
   H2O + 3'-GMP → guanosine + phosphate  (cytoplasm)
   Note: NOTES: added after the Biolog update (PR #149); rhea:27862;3'-GMP_P Source

3278. Guanosine transport via proton symport(for 3'-GMP)
   H+ [extracellular] + 3'-GMP [extracellular] → H+ [cytoplasm] + 3'-GMP [cytoplasm]
   Note: NOTES: added after the Biolog update (PR #149); 3'-GMP_P Source

3279. Guanosine transport via proton symport(for 3'-GMP) (reversible)
   H+ [cytoplasm] + 3'-GMP [cytoplasm] → H+ [extracellular] + 3'-GMP [extracellular]
   Note: NOTES: added after the Biolog update (PR #149); 3'-GMP_P Source

3280. 2-Phosphoglycolate transport in/out via proton symport
   H+ [extracellular] + 2-phosphoglycolate [extracellular] → H+ [cytoplasm] + 2-phosphoglycolate [cytoplasm]
   Note: NOTES: added after the Biolog update (PR #149); seed:rxn05473;2-phosphoglycolate_P Source

3281. 2-Phosphoglycolate transport in/out via proton symport (reversible)
   H+ [cytoplasm] + 2-phosphoglycolate [cytoplasm] → H+ [extracellular] + 2-phosphoglycolate [extracellular]
   Note: NOTES: added after the Biolog update (PR #149); seed:rxn05473;2-phosphoglycolate_P Source

3282. alkaline phosphatase, EC 3.1.3.-
   H2O + cysteamine S-phosphate → phosphate + cysteamine  (cytoplasm)
   Note: NOTES: added after the Biolog update (PR #149); rhea:37251;cysteamine S-phosphate_P Source

3283. Cysteamine:oxygen oxidoreductase, EC 1.13.11.19
   oxygen + cysteamine → H+ + hypotaurine  (cytoplasm)
   Note: NOTES: added after the Biolog update (PR #149); rhea:14409;cysteamine S-phosphate_P Source

3284. hypotaurine:NAD+ oxidoreductase, EC 1.8.1.3
   H2O + NAD + hypotaurine → H+ + NADH + taurine  (cytoplasm)
   Note: NOTES: added after the Biolog update (PR #149); rhea:17385;cysteamine S-phosphate_P Source

3285. Cysteamine transport via proton antiport (reversible)
   H+ [cytoplasm] + cysteamine [cytoplasm] → H+ [extracellular] + cysteamine [extracellular]
   Note: NOTES: added after the Biolog update (PR #149); seed:rxn12622;cysteamine S-phosphate_P Source

3286. Cysteamine transport via proton antiport
   H+ [extracellular] + cysteamine [extracellular] → H+ [cytoplasm] + cysteamine [cytoplasm]
   Note: NOTES: added after the Biolog update (PR #149); seed:rxn12622;cysteamine S-phosphate_P Source

3287. cysteamine S-phosphate transport via proton symport
   cysteamine S-phosphate [extracellular] → cysteamine S-phosphate [cytoplasm]
   Note: NOTES: added after the Biolog update (PR #149); cysteamine S-phosphate_P Source

3288. cysteamine S-phosphate transport via proton symport (reversible)
   cysteamine S-phosphate [cytoplasm] → cysteamine S-phosphate [extracellular]
   Note: NOTES: added after the Biolog update (PR #149); cysteamine S-phosphate_P Source

3289. alkaline phosphatase, EC 3.1.3.-
   H2O + uridine 2'-phosphate → phosphate + uridine  (cytoplasm)
   Note: NOTES: added after the Biolog update (PR #149); rhea:37355;uridine 2'-phosphate_P Source

3290. Uridine 2'-phosphate transport in via proton symport
   H+ [extracellular] + uridine 2'-phosphate [extracellular] → H+ [cytoplasm] + uridine 2'-phosphate [cytoplasm]
   Note: NOTES: added after the Biolog update (PR #149); seed:rxn11403;uridine 2'-phosphate_P Source

3291. Uridine 2'-phosphate transport in via proton symport (reversible)
   H+ [cytoplasm] + uridine 2'-phosphate [cytoplasm] → H+ [extracellular] + uridine 2'-phosphate [extracellular]
   Note: NOTES: added after the Biolog update (PR #149); seed:rxn11403;uridine 2'-phosphate_P Source

3292. Uridine 3'-monophosphate phosphohydrolase, EC 3.1.3.6
   H2O + 3'-UMP → phosphate + uridine  (cytoplasm)
   Note: NOTES: added after the Biolog update (PR #149); rhea:27890;3'-UMP_P Source

3293. 3'-UMP transport in via proton symport
   H+ [extracellular] + 3'-UMP [extracellular] → H+ [cytoplasm] + 3'-UMP [cytoplasm]
   Note: NOTES: added after the Biolog update (PR #149); seed:rxn05480;3'-UMP_P Source

3294. 3'-UMP transport in via proton symport (reversible)
   H+ [cytoplasm] + 3'-UMP [cytoplasm] → H+ [extracellular] + 3'-UMP [extracellular]
   Note: NOTES: added after the Biolog update (PR #149); seed:rxn05480;3'-UMP_P Source

3295. Gly-Met transport via proton symport
   H+ [extracellular] + Gly-Met [extracellular] → H+ [cytoplasm] + Gly-Met [cytoplasm]
   Genes: A0A0A8L6C7_9SACH or A0A0A8L320_9SACH or A0A0A8L8T9_9SACH or A0A0A8L6C7_9SACH
   Note: NOTES: added after the Biolog update (PR #149); seed:rxn12552;Gly-Met_N Source

3296. Gly-Met transport via proton symport
   H+ [cytoplasm] + Gly-Met [cytoplasm] → H+ [vacuole] + Gly-Met [vacuole]
   Note: NOTES: added after the Biolog update (PR #149); seed:rxn12552;Gly-Met_N Source

3297. dipeptidase, EC 3.4.13.18
   H2O + Gly-Met → L-methionine + L-glycine  (vacuole)
   Note: NOTES: added after the Biolog update (PR #149); rhea:37323;Gly-Met_N Source

3298. Gly-Met transport via proton symport (reversible)
   H+ [vacuole] + Gly-Met [vacuole] → H+ [cytoplasm] + Gly-Met [cytoplasm]
   Note: NOTES: added after the Biolog update (PR #149); seed:rxn12552;Gly-Met_N Source

3299. Gly-Met transport via proton symport (reversible)
   H+ [cytoplasm] + Gly-Met [cytoplasm] → H+ [extracellular] + Gly-Met [extracellular]
   Genes: A0A0A8L6C7_9SACH or A0A0A8L320_9SACH or A0A0A8L8T9_9SACH or A0A0A8L6C7_9SACH
   Note: NOTES: added after the Biolog update (PR #149); seed:rxn12552;Gly-Met_N Source

3300. R07420
   N-phosphocreatine → phosphate + creatinine  (cytoplasm)
   Note: NOTES: added after the Biolog update (PR #149); seed:rxn05129;N-phosphocreatine_P Source

3301. creatinine transport (reversible)
   H+ [cytoplasm] + creatinine [cytoplasm] → H+ [extracellular] + creatinine [extracellular]
   Note: NOTES: added after the Biolog update (PR #149); N-phosphocreatine_P Source

3302. creatinine transport
   H+ [extracellular] + creatinine [extracellular] → H+ [cytoplasm] + creatinine [cytoplasm]
   Note: NOTES: added after the Biolog update (PR #149); N-phosphocreatine_P Source

3303. N-phosphocreatine transport
   H+ [extracellular] + N-phosphocreatine [extracellular] → H+ [cytoplasm] + N-phosphocreatine [cytoplasm]
   Note: NOTES: added after the Biolog update (PR #149); N-phosphocreatine_P Source

3304. N-phosphocreatine transport (reversible)
   H+ [cytoplasm] + N-phosphocreatine [cytoplasm] → H+ [extracellular] + N-phosphocreatine [extracellular]
   Note: NOTES: added after the Biolog update (PR #149); N-phosphocreatine_P Source

3305. acid phosphatase / phosphotransferase
   H2O + O(4)-phospho-L-tyrosine → L-tyrosine + phosphate  (cytoplasm)
   Note: NOTES: added after the Biolog update (PR #149); rhea:30863;O(4)-phospho-L-tyrosine_P Source

3306. Tripolyphosphate transport in via proton symport
   H+ [extracellular] + triphosphate [extracellular] → H+ [cytoplasm] + triphosphate [cytoplasm]
   Note: NOTES: added after the Biolog update (PR #149); seed:rxn05717;triphosphate_P Source

3307. Tripolyphosphate transport in via proton symport (reversible)
   H+ [cytoplasm] + triphosphate [cytoplasm] → H+ [extracellular] + triphosphate [extracellular]
   Note: NOTES: added after the Biolog update (PR #149); seed:rxn05717;triphosphate_P Source

3308. Triphosphate phosphohydrolase (arm)
   H2O + triphosphate → pmet_r_4403  (cytoplasm)
   Genes: A0A0A8L1W9_9SACH or A0A0A8L1S7_9SACH

3309. alkaline phosphatase, EC 3.1.3.-
   H2O + cytidine 2'-phosphate → cytidine + phosphate  (cytoplasm)
   Note: NOTES: added after the Biolog update (PR #149); rhea:37351;cytidine 2'-phosphate_P Source

3310. Cytidine- 2'- Monophosphate transport in via proton symport
   H+ [extracellular] + cytidine 2'-phosphate [extracellular] → H+ [cytoplasm] + cytidine 2'-phosphate [cytoplasm]
   Note: NOTES: added after the Biolog update (PR #149); seed:rxn05724;cytidine 2'-phosphate_P Source

3311. Cytidine- 2'- Monophosphate transport in via proton symport (reversible)
   H+ [cytoplasm] + cytidine 2'-phosphate [cytoplasm] → H+ [extracellular] + cytidine 2'-phosphate [extracellular]
   Note: NOTES: added after the Biolog update (PR #149); seed:rxn05724;cytidine 2'-phosphate_P Source

3312. cyclic phosphodiesterase, EC 3.1.4.37
   H2O + 2',3'-cyclic UMP → H+ + uridine 2'-phosphate  (cytoplasm)
   Note: NOTES: added after the Biolog update (PR #149); rhea:37239;2',3'-cyclic UMP_P Source

3313. 2',3'-Cyclic UMP transport in via proton symport
   H+ [extracellular] + 2',3'-cyclic UMP [extracellular] → H+ [cytoplasm] + 2',3'-cyclic UMP [cytoplasm]
   Note: NOTES: added after the Biolog update (PR #149); seed:rxn11402;2',3'-cyclic UMP_P Source

3314. 2',3'-Cyclic UMP transport in via proton symport (reversible)
   H+ [cytoplasm] + 2',3'-cyclic UMP [cytoplasm] → H+ [extracellular] + 2',3'-cyclic UMP [extracellular]
   Note: NOTES: added after the Biolog update (PR #149); seed:rxn11402;2',3'-cyclic UMP_P Source